iML1515_updated (SchubertP/DeleteriousGenes): Lipopolysaccharide Biosynthesis / Recycling
Organism: Escherichia coli str. K-12 substr. MG1655
72 reactions and 59 genes.

1. Sedoheptulose 7-phosphate isomerase, EC 5.3.1.28
   Sedoheptulose 7-phosphate => D-Glycero-D-manno-heptose 7-phosphate  (cytosol)
   Genes: gmhA [b0222]

2. D-glycero-D-manno-heptose 7-phosphate kinase
   ATP + D-Glycero-D-manno-heptose 7-phosphate => ADP + D-Glycero-D-manno-heptose 1,7-bisphosphate + H+  (cytosol)
   Genes: hldE [b3052]

3. D-glycero-D-manno-heptose 1,7-bisphosphate phosphatase
   D-Glycero-D-manno-heptose 1,7-bisphosphate + H2O => D-Glycero-D-manno-heptose 1-phosphate + Phosphate  (cytosol)
   Genes: gmhB [b0200]

4. D-glycero-D-manno-hepose 1-phosphate adenyltransferase, EC 2.7.7.70
   ATP + D-Glycero-D-manno-heptose 1-phosphate + H+ => ADP-D-glycero-D-manno-heptose + Diphosphate  (cytosol)
   Genes: hldE [b3052]

5. ADP-D-glycero-D-manno-heptose epimerase, EC 5.1.3.20
   ADP-D-glycero-D-manno-heptose => ADP-L-glycero-D-manno-heptose  (cytosol)
   Genes: rfaD [b3619]

6. Heptosyltransferase IV (LPS core synthesis), EC 2.4.1.56
   ADP-L-glycero-D-manno-heptose + Glucosyl-glucosyl-galactosyl-glucosyl-inner core oligosaccharide lipid A => ADP + Core oligosaccharide lipid A + H+  (cytosol)
   Genes: waaU [b3623]

7. Core oligosaccharide lipid A transport via ABC system (periplasm)
   ATP [cytosol] + Core oligosaccharide lipid A [cytosol] + H2O [cytosol] => ADP [cytosol] + Core oligosaccharide lipid A [periplasm] + H+ [cytosol] + Phosphate [cytosol]
   Genes: msbA [b0914]

8. O16 anitgen (x4) ligase (periplasm)
   Core oligosaccharide lipid A + (O16 antigen)x4 undecaprenyl diphosphate => H+ + (O16 antigen)x4 core oligosaccharide lipid A + Undecaprenyl diphosphate  (periplasm)
   Genes: waaL [b3622]

9. O16 antigen (x4) core oligosaccharide lipid A transport via ABC system (periplasm to extracellular)
   ATP [cytosol] + H2O [cytosol] + (O16 antigen)x4 core oligosaccharide lipid A [periplasm] => ADP [cytosol] + H+ [cytosol] + (O16 antigen)x4 core oligosaccharide lipid A [extracellular space] + Phosphate [cytosol]
   Genes: lptG [b4262] and lptF [b4261] and lptC [b3199] and lptB [b3201] and lptA [b3200] and lptD [b0054] and lptE [b0641]

10. Lipid A core kinase (periplasm)
   Core oligosaccharide lipid A + Undecaprenyl diphosphate => Core oligosaccharide lipid A diphosphate + Undecaprenyl phosphate  (periplasm)
   Genes: lpxT [b2174]

11. Core oligosaccharide lipid A diphosphate transport via ABC system (periplasm to extracellular)
   ATP [cytosol] + Core oligosaccharide lipid A diphosphate [periplasm] + H2O [cytosol] => ADP [cytosol] + Core oligosaccharide lipid A diphosphate [extracellular space] + H+ [cytosol] + Phosphate [cytosol]
   Genes: lptG [b4262] and lptF [b4261] and lptC [b3199] and lptB [b3201] and lptA [b3200] and lptD [b0054] and lptE [b0641]

12. Undecaprenyl phosphate transport (cytoplasm to periplasm)
   Undecaprenyl phosphate [periplasm] => Undecaprenyl phosphate [cytosol]

13. Undecaprenyl phosphate-L-Ara4FN transferase
   Undecaprenyl phosphate + Uridine 5''-diphospho-{beta}-4-deoxy-4-formamido-L-arabinose => Undecaprenyl phosphate-4-amino-4-formyl-L-arabinose + UDP  (cytosol)
   Genes: arnC [b2254]

14. Undecaprenyl phosphate-L-Ara4FN formylase
   H2O + Undecaprenyl phosphate-4-amino-4-formyl-L-arabinose => Formate + Undecaprenyl phosphate-4-amino-4-deoxy-L-arabinose  (cytosol)
   Genes: arnD [b2256]

15. Transport (cytoplasm to periplasm)
   Undecaprenyl phosphate-4-amino-4-deoxy-L-arabinose [cytosol] => Undecaprenyl phosphate-4-amino-4-deoxy-L-arabinose [periplasm]
   Genes: arnF [b2258] and arnE [b4544]

16. 4-amino-4-deoxy-L-arabinotransferase (LPS lipid A modification, periplasmic face of membrane))
   Core oligosaccharide lipid A + Undecaprenyl phosphate-4-amino-4-deoxy-L-arabinose => 4-Amino-4-deoxy-L-arabinose modified core oligosaccharide lipid A + Undecaprenyl phosphate  (periplasm)
   Genes: arnT [b2257]

17. Arabinose modified core oligosaccharide lipid A transport via ABC system (periplasm to extracellular)
   4-Amino-4-deoxy-L-arabinose modified core oligosaccharide lipid A [periplasm] + ATP [cytosol] + H2O [cytosol] => 4-Amino-4-deoxy-L-arabinose modified core oligosaccharide lipid A [extracellular space] + ADP [cytosol] + H+ [cytosol] + Phosphate [cytosol]
   Genes: lptG [b4262] and lptF [b4261] and lptC [b3199] and lptB [b3201] and lptA [b3200] and lptD [b0054] and lptE [b0641]

18. Enterobacterial common antigen (x4) O-antigen ligase (periplasm)
   Core oligosaccharide lipid A + (enterobacterial common antigen)x4 undecaprenyl-diphosphate => (enterobacterial common antigen)x4 core oligosaccharide lipid A + H+ + Undecaprenyl diphosphate  (periplasm)
   Genes: waaL [b3622]

19. Enterobacterial common antigen (x4) core oligosaccharide lipid A transport via ABC system (periplasm to extracellular)
   ATP [cytosol] + (enterobacterial common antigen)x4 core oligosaccharide lipid A [periplasm] + H2O [cytosol] => ADP [cytosol] + (enterobacterial common antigen)x4 core oligosaccharide lipid A [extracellular space] + H+ [cytosol] + Phosphate [cytosol]
   Genes: lptG [b4262] and lptF [b4261] and lptC [b3199] and lptB [b3201] and lptA [b3200] and lptD [b0054] and lptE [b0641]

20. Core oligosaccharide lipid A transport via ABC system (periplasm to extracellular)
   ATP [cytosol] + Core oligosaccharide lipid A [periplasm] + H2O [cytosol] => ADP [cytosol] + Core oligosaccharide lipid A [extracellular space] + H+ [cytosol] + Phosphate [cytosol]
   Genes: lptE [b0641] and lptA [b3200] and lptG [b4262] and lptB [b3201] and lptC [b3199] and lptD [b0054] and lptF [b4261]

21. Core oligosaccharide lipid A:hexadecanoate transferase (n-C16:0) (extracellular membrane)
   Core oligosaccharide lipid A + H+ + Hexadecanoate (n-C16:0) => H2O + Hepta-acylated core oligosaccharide lipid A (E. coli)  (extracellular space)
   Genes: pagP [b0622]

22. Heptosyltransferase I (LPS core synthesis), EC 2.4
   ADP-L-glycero-D-manno-heptose + KDO(2)-lipid (A) => ADP + H+ + Heptosyl-kdo2-lipidA  (cytosol)
   Genes: waaC [b3621]

23. Heptosyltransferase II (LPS core synthesis), EC 2
   ADP-L-glycero-D-manno-heptose + Heptosyl-kdo2-lipidA => ADP + H+ + Heptosyl-heptosyl-kdo2-lipidA  (cytosol)
   Genes: waaF [b3620]

24. LPS heptose kinase I (LPS core synthesis)
   ATP + Heptosyl-heptosyl-kdo2-lipidA => ADP + H+ + Phospho-heptosyl-heptosyl-kdo2-lipidA  (cytosol)
   Genes: waaP [b3630]

25. Heptosyltransferase III (LPS core synthesis)
   ADP-L-glycero-D-manno-heptose + Phospho-heptosyl-heptosyl-kdo2-lipidA => ADP + H+ + Heptosyl-phospho-heptosyl-heptosyl-kdo2-lipidA  (cytosol)
   Genes: waaQ [b3632]

26. LPS heptose kinase II (LPS core synthesis)
   ATP + Heptosyl-phospho-heptosyl-heptosyl-kdo2-lipidA => ADP + H+ + Phospho-heptosyl-phospho-heptosyl-heptosyl-kdo2-lipidA  (cytosol)
   Genes: waaY [b3625]

27. 3-deoxy-D-manno-octulosonic acid transferase III (LPS core biosynthesis)
   CMP-3-deoxy-D-manno-octulosonate + Phospho-heptosyl-phospho-heptosyl-heptosyl-kdo2-lipidA => CMP + H+ + Kdo-phospho-heptosyl-phospho-heptosyl-heptosyl-kdo2-lipidA  (cytosol)
   Genes: waaZ [b3624]

28. Rhamnosyltransferase I (LPS core biosynthesis)
   DTDP-L-rhamnose + Kdo-phospho-heptosyl-phospho-heptosyl-heptosyl-kdo2-lipidA => DTDP + H+ + Inner core oligosaccharide lipid A (E coli)  (cytosol)
   Genes: waaS [b3629]

29. Glucosyltransferase I (LPS core synthesis)
   Inner core oligosaccharide lipid A (E coli) + UDPglucose => Glucosyl-inner core oligosaccharide lipid A + H+ + UDP  (cytosol)
   Genes: waaG [b3631]

30. Galactosyltransferase I (LPS core synthesis)
   Glucosyl-inner core oligosaccharide lipid A + UDPglucose => Galactosyl-glucosyl-inner core oligosaccharide lipid A + H+ + UDP  (cytosol)
   Genes: waaB [b3628]

31. Glucosyltransferase II (LPS core synthesis)
   Galactosyl-glucosyl-inner core oligosaccharide lipid A + UDPglucose => Glucosyl-galactosyl-glucosyl-inner core oligosaccharide lipid A + H+ + UDP  (cytosol)
   Genes: waaO [b3627]

32. Glucosyltransferase III (LPS core synthesis)
   Glucosyl-galactosyl-glucosyl-inner core oligosaccharide lipid A + UDPglucose => Glucosyl-glucosyl-galactosyl-glucosyl-inner core oligosaccharide lipid A + H+ + UDP  (cytosol)
   Genes: waaJ [b3626]

33. 3-deoxy -D-manno-octulosonic -acid 8-phosphate synthase, EC 2.5.1.55
   D-Arabinose 5-phosphate + H2O + Phosphoenolpyruvate => 3-Deoxy-D-manno-octulosonate 8-phosphate + Phosphate  (cytosol)
   Genes: kdsA [b1215]

34. 3-deoxy-manno-octulosonate-8-phosphatase, EC 3.1.3.45
   H2O + 3-Deoxy-D-manno-octulosonate 8-phosphate => 3-Deoxy-D-manno-2-octulosonate + Phosphate  (cytosol)
   Genes: kdsC [b3198]

35. 3-deoxy-manno-octulosonate cytidylyltransferase, EC 2.7.7.38
   CTP + 3-Deoxy-D-manno-2-octulosonate => CMP-3-deoxy-D-manno-octulosonate + Diphosphate  (cytosol)
   Genes: kdsB [b0918]

36. 3-deoxy-D-manno-octulosonic acid transferase, EC 2.4.99.12
   CMP-3-deoxy-D-manno-octulosonate + 2,3,2'3'-Tetrakis(beta-hydroxymyristoyl)-D-glucosaminyl-1,6-beta-D-glucosamine 1,4'-bisphosphate => CMP + H+ + KDO-lipid IV(A)  (cytosol)
   Genes: waaA [b3633]

37. 3-deoxy-D-manno-octulosonic acid transferase, EC 2.4.99.13
   CMP-3-deoxy-D-manno-octulosonate + KDO-lipid IV(A) => CMP + H+ + KDO(2)-lipid IV(A)  (cytosol)
   Genes: waaA [b3633]

38. Endotoxin Synthesis (lauroyl transferase), EC 2.3.1.241
   Dodecanoyl-ACP (n-C12:0ACP) + KDO(2)-lipid IV(A) => Acyl carrier protein + KDO(2)-lipid IV(A) with laurate  (cytosol)
   Genes: lpxL [b1054]

39. UDP-N-acetylglucosamine acyltransferase, EC 2.3.1.129
   (R)-3-Hydroxytetradecanoyl-[acyl-carrier protein] + UDP-N-acetyl-D-glucosamine <=> Acyl carrier protein + UDP-3-O-(3-hydroxytetradecanoyl)-N-acetylglucosamine  (cytosol)
   Genes: acpP [b1094] and lpxA [b0181]

40. UDP-3-O-acetylglucosamine deacetylase, EC 3.5.1.108
   H2O + UDP-3-O-(3-hydroxytetradecanoyl)-N-acetylglucosamine => Acetate + UDP-3-O-(3-hydroxytetradecanoyl)-D-glucosamine  (cytosol)
   Genes: lpxC [b0096]

41. UDP-3-O-(3-hydroxymyristoyl)glucosamine acyltransferase, EC 2.3.1.191
   (R)-3-Hydroxytetradecanoyl-[acyl-carrier protein] + UDP-3-O-(3-hydroxytetradecanoyl)-D-glucosamine => Acyl carrier protein + H+ + UDP-2,3-bis(3-hydroxytetradecanoyl)glucosamine  (cytosol)
   Genes: lpxD [b0179]

42. UDP-sugar hydrolase, EC 3.6.1.54
   H2O + UDP-2,3-bis(3-hydroxytetradecanoyl)glucosamine => 2 H+ + 2,3-Bis(3-hydroxytetradecanoyl)-beta-D-glucosaminyl 1-phosphate + UMP  (cytosol)
   Genes: lpxH [b0524]

43. Lipid A disaccaride synthase, EC 2.4.1.182
   2,3-Bis(3-hydroxytetradecanoyl)-beta-D-glucosaminyl 1-phosphate + UDP-2,3-bis(3-hydroxytetradecanoyl)glucosamine => H+ + Lipid A Disaccharide + UDP  (cytosol)
   Genes: lpxB [b0182]

44. Tetraacyldisaccharide 4'kinase, EC 2.7.1.130
   ATP + Lipid A Disaccharide => ADP + H+ + 2,3,2'3'-Tetrakis(beta-hydroxymyristoyl)-D-glucosaminyl-1,6-beta-D-glucosamine 1,4'-bisphosphate  (cytosol)
   Genes: lpxK [b0915]

45. Endotoxin Synthesis (myristoyl transferase), EC 2.3.1.243
   KDO(2)-lipid IV(A) with laurate + Myristoyl-ACP (n-C14:0ACP) => Acyl carrier protein + KDO(2)-lipid (A)  (cytosol)
   Genes: lpxM [b1855]

46. Lipid A transport via ABC system (periplasm)
   ATP [cytosol] + H2O [cytosol] + KDO(2)-lipid (A) [cytosol] => ADP [cytosol] + H+ [cytosol] + KDO(2)-lipid (A) [periplasm] + Phosphate [cytosol]
   Genes: msbA [b0914]

47. Phosphoethanolamine transferase (c-C16:1)
   KDO(2)-lipid (A) + Phosphatidylethanolamine (dihexadec-9enoyl, n-C16:1) => 1,2-Diacyl-sn-glycerol (dihexadec-9-enoyl, n-C16:1) + Phosphoethanolamine KDO(2)-lipid (A)  (periplasm)
   Genes: eptB [b3546]

48. Phosphoethanolamine lipid A transport via ABC system (periplasm to extracellular)
   ATP [cytosol] + Phosphoethanolamine KDO(2)-lipid (A) [periplasm] + H2O [cytosol] => ADP [cytosol] + Phosphoethanolamine KDO(2)-lipid (A) [extracellular space] + H+ [cytosol] + Phosphate [cytosol]
   Genes: lptG [b4262] and lptF [b4261] and lptC [b3199] and lptB [b3201] and lptA [b3200] and lptD [b0054] and lptE [b0641]

49. Lipid A transport via ABC system (periplasm to extracellular)
   ATP [cytosol] + H2O [cytosol] + KDO(2)-lipid (A) [periplasm] => ADP [cytosol] + H+ [cytosol] + KDO(2)-lipid (A) [extracellular space] + Phosphate [cytosol]
   Genes: lptG [b4262] and lptF [b4261] and lptC [b3199] and lptB [b3201] and lptA [b3200] and lptD [b0054] and lptE [b0641]

50. Lipid A:hexadecanoate transferase (n-C16:0) (extracellular membrane)
   H+ + Hexadecanoate (n-C16:0) + KDO(2)-lipid (A) => H2O + Hepta-acylated KDO(2)-lipid (A)  (extracellular space)
   Genes: pagP [b0622]

51. Phosphoethanolamine transferase (c-C16:1)
   KDO(2)-lipid (A) + Phosphatidylethanolamine (dioctadec-11-enoyl, n-C18:1) => 1,2-Diacyl-sn-glycerol (dioctadec-11-enoyl, n-C18:1) + Phosphoethanolamine KDO(2)-lipid (A)  (periplasm)
   Genes: eptB [b3546]

52. Endotoxin Synthesis (palmitoleoyl ACP)
   Cis-hexadec-9-enoyl-[acyl-carrier protein] (n-C16:1) + KDO(2)-lipid IV(A) => Acyl carrier protein + KDO(2)-lipid IV(A) with palmitoleoyl  (cytosol)
   Genes: lpxP [b2378]

53. Endotoxin Synthesis (myristoyl transferase)
   KDO(2)-lipid IV(A) with palmitoleoyl + Myristoyl-ACP (n-C14:0ACP) => Acyl carrier protein + Cold adapted KDO(2)-lipid (A)  (cytosol)
   Genes: lpxM [b1855]

54. Lipid (cold) A transport via ABC system (periplasm)
   ATP [cytosol] + H2O [cytosol] + Cold adapted KDO(2)-lipid (A) [cytosol] => ADP [cytosol] + H+ [cytosol] + Cold adapted KDO(2)-lipid (A) [periplasm] + Phosphate [cytosol]
   Genes: msbA [b0914]

55. Cold lipid A transport via ABC system (periplasm to extracellular)
   ATP [cytosol] + H2O [cytosol] + Cold adapted KDO(2)-lipid (A) [periplasm] => ADP [cytosol] + H+ [cytosol] + Cold adapted KDO(2)-lipid (A) [extracellular space] + Phosphate [cytosol]
   Genes: lptG [b4262] and lptF [b4261] and lptC [b3199] and lptB [b3201] and lptA [b3200] and lptD [b0054] and lptE [b0641]

56. Enterobacterial common antigen transferase (flippase, cytoplasm to periplasm)
   Undecaprenyl-diphospho N-acetylglucosamine-N-acetylmannosaminuronate-N-acetamido-4,6-dideoxy-D-galactose [cytosol] => Undecaprenyl-diphospho N-acetylglucosamine-N-acetylmannosaminuronate-N-acetamido-4,6-dideoxy-D-galactose [periplasm]
   Genes: wzxE [b3792]

57. Enterobacterial common antigen polymerase (periplasm)
   2 Undecaprenyl-diphospho N-acetylglucosamine-N-acetylmannosaminuronate-N-acetamido-4,6-dideoxy-D-galactose => (enterobacterial common antigen)x2 undecaprenyl-diphosphate + H+ + Undecaprenyl diphosphate  (periplasm)
   Genes: wzzE [b3785] and wzyE [b3793]

58. Enterobacterial common antigen polymerase (periplasm)
   (enterobacterial common antigen)x2 undecaprenyl-diphosphate + Undecaprenyl-diphospho N-acetylglucosamine-N-acetylmannosaminuronate-N-acetamido-4,6-dideoxy-D-galactose => (enterobacterial common antigen)x3 undecaprenyl-diphosphate + H+ + Undecaprenyl diphosphate  (periplasm)
   Genes: wzzE [b3785] and wzyE [b3793]

59. Enterobacterial common antigen polymerase (periplasm)
   (enterobacterial common antigen)x3 undecaprenyl-diphosphate + Undecaprenyl-diphospho N-acetylglucosamine-N-acetylmannosaminuronate-N-acetamido-4,6-dideoxy-D-galactose => (enterobacterial common antigen)x4 undecaprenyl-diphosphate + H+ + Undecaprenyl diphosphate  (periplasm)
   Genes: wzzE [b3785] and wzyE [b3793]

60. Rhamanosyl-N-acetylglucosamyl-undecaprenyl diphosphate O-acetyltransferase (LPS O16 antigen biosynthesis)
   Acetyl-CoA + Rhamanosyl-N-acetylglucosamyl-undecaprenyl diphosphate => O-acetyl-rhamanosyl-N-acetylglucosamyl-undecaprenyl diphosphate + CoA  (cytosol)
   Genes: wbbJ [b2033]

61. Glucosyltransferase I (LPS O16 antigen biosynthesis)
   O-acetyl-rhamanosyl-N-acetylglucosamyl-undecaprenyl diphosphate + UDPglucose => Glucosyl-O-acetyl-rhamanosyl-N-acetylglucosamyl-undecaprenyl diphosphate + H+ + UDP  (cytosol)
   Genes: wbbK [b2032]

62. Galactofuranosyltransferase (LPS O16 antigen biosynthesis)
   Glucosyl-O-acetyl-rhamanosyl-N-acetylglucosamyl-undecaprenyl diphosphate + UDP-D-galacto-1,4-furanose => Galactofuranosyl-glucosyl-O-acetyl-rhamanosyl-N-acetylglucosamyl-undecaprenyl diphosphate + H+ + UDP  (cytosol)
   Genes: wbbI [b2034]

63. Glucosyltransferase II (LPS O16 antigen biosynthesis)
   Galactofuranosyl-glucosyl-O-acetyl-rhamanosyl-N-acetylglucosamyl-undecaprenyl diphosphate + UDPglucose => H+ + O16 antigen undecaprenyl diphosphate + UDP  (cytosol)

64. O16 antigen (flippase, cytoplasm to periplasm)
   O16 antigen undecaprenyl diphosphate [cytosol] => O16 antigen undecaprenyl diphosphate [periplasm]
   Genes: rfbX [b2037]

65. O16 antigen polymerase (periplasm)
   (O16 antigen)x2 undecaprenyl diphosphate + O16 antigen undecaprenyl diphosphate => H+ + (O16 antigen)x3 undecaprenyl diphosphate + Undecaprenyl diphosphate  (periplasm)
   Genes: wzzB [b2027] and wbbH [b2035]

66. O16 antigen polymerase (periplasm)
   (O16 antigen)x3 undecaprenyl diphosphate + O16 antigen undecaprenyl diphosphate => H+ + (O16 antigen)x4 undecaprenyl diphosphate + Undecaprenyl diphosphate  (periplasm)
   Genes: wzzB [b2027] and wbbH [b2035]

67. O16 antigen polymerase (periplasm)
   2 O16 antigen undecaprenyl diphosphate => H+ + (O16 antigen)x2 undecaprenyl diphosphate + Undecaprenyl diphosphate  (periplasm)
   Genes: wzzB [b2027] and wbbH [b2035]

68. UDP-glucuronate C-4'' decarboxylase, EC 1.1.1.305
   NAD+ + UDP-D-glucuronate => CO2 + NADH + UDP-4-keto-pyranose  (cytosol)
   Genes: arnA [b2255]

69. UDP-4''-ketopentose:UDP-4-amino-4-deoxy-L-arabinose aminotransferase, EC 2.6.1.87
   L-Glutamate + UDP-4-keto-pyranose <=> 2-Oxoglutarate + Uridine 5''-diphospho-{beta}-4-deoxy-4-amino-L-arabinose  (cytosol)
   Genes: arnB [b2253]

70. UDP-L-Ara4N formyltransferase, EC 2.1.2.13
   10-Formyltetrahydrofolate + Uridine 5''-diphospho-{beta}-4-deoxy-4-amino-L-arabinose => H+ + 5,6,7,8-Tetrahydrofolate + Uridine 5''-diphospho-{beta}-4-deoxy-4-formamido-L-arabinose  (cytosol)
   Genes: arnA [b2255]

71. KDO(2)-lipid IV A transport via ABC system (periplasm to extracellular)
   ATP [cytosol] + H2O [cytosol] + KDO(2)-lipid IV(A) [periplasm] => ADP [cytosol] + H+ [cytosol] + KDO(2)-lipid IV(A) [extracellular space] + Phosphate [cytosol]
   Genes: lptG [b4262] and lptF [b4261] and lptC [b3199] and lptB [b3201] and lptA [b3200] and lptD [b0054] and lptE [b0641]

72. 3-hydroxybenzoyl-CoA thioesterase
   3-hydroxybenzoyl-CoA + H2O => 3-Hydroxybenzoate + CoA  (cytosol)
   Genes: entH [b0597]